Staphylococcus aureus subsp. aureus Mu50 (ModelSEED/ProjectNotebooks): Arginine and proline metabolism
Organism: Staphylococcus aureus subsp. aureus Mu50
22 reactions and 20 genes.
The model file names no subsystems; reactions are grouped by the subsystem or pathway that their identifiers have in BiGG, VMH, KEGG or MetaCyc, so a group may be only a fragment of its pathway.

1. N2-Acetyl-L-ornithine:2-oxoglutarate aminotransferase (rxn01637), EC 2.6.1.11
   N-Acetylornithine + 2-Oxoglutarate ⇌ L-Glutamate + 2-Acetamido-5-oxopentanoate  (cytosol)
   Genes: GAP

2. N2-Acetyl-L-ornithine:L-glutamate N-acetyltransferase (rxn01636), EC 2.3.1.35
   L-Glutamate + N-Acetylornithine ⇌ Ornithine + N-Acetyl-L-glutamate  (cytosol)
   Genes: peg_183

3. L-Arginine amidinohydrolase (rxn00394), EC 3.5.3.1
   L-Arginine + H2O ⇌ Ornithine + Urea  (cytosol)
   Genes: peg_2164

4. Carbamoyl-phosphate:L-ornithine carbamoyltransferase (rxn01019), EC 2.1.3.3
   Ornithine + Carbamoylphosphate → Citrulline + 2 H+ + Phosphate  (cytosol)
   Genes: peg_1169 or peg_2634

5. L-Ornithine ammonia-lyase(cyclizing) (rxn00471), EC 4.3.1.12
   Ornithine → H+ + NH3 + L-Proline  (cytosol)
   Genes: peg_117

6. L-Proline:NADP+ 5-oxidoreductase (rxn00931), EC 1.5.1.2
   NADP + L-Proline ⇌ NADPH + H+ + 1-Pyrroline-5-carboxylate  (cytosol)
   Genes: peg_1503

7. L-Proline:NAD+ 5-oxidoreductase (rxn00929), EC 1.5.1.2
   NAD + L-Proline ⇌ H+ + 1-Pyrroline-5-carboxylate + NADH  (cytosol)
   Genes: peg_1503

8. Proline dehydrogenase (rxn09188), EC 1.5.99.8
   FAD + L-Proline ⇌ FADH2 + 1-Pyrroline-5-carboxylate  (cytosol)
   Genes: peg_1766

9. N2-Acetyl-L-ornithine amidohydrolase (rxn00469), EC 3.5.1.14, 3.5.1.16
   H2O + N-Acetylornithine ⇌ Ornithine + Acetate  (cytosol)
   Genes: peg_2006

10. ATP:N-acetyl-L-glutamate 5-phosphotransferase (rxn01917), EC 2.7.2.8
   H+ + N-Acetyl-L-glutamate + ATP ⇌ ADP + n-acetylglutamyl-phosphate  (cytosol)
   Genes: peg_182

11. N-Acetyl-L-glutamate-5-semialdehyde:NADP+ 5-oxidoreductase (rxn02465), EC 1.2.1.38
   NADPH + n-acetylglutamyl-phosphate → NADP + Phosphate + 2-Acetamido-5-oxopentanoate  (cytosol)
   Genes: peg_184

12. Acetyl-CoA:L-glutamate N-acetyltransferase (rxn00192), EC 2.3.1.1
   L-Glutamate + Acetyl-CoA → H+ + N-Acetyl-L-glutamate + CoA  (cytosol)
   Genes: peg_183

13. L-Glutamate 5-semialdehyde:NAD+ oxidoreductase (rxn00183), EC 1.2.1.88, 1.5.1.12
   L-Glutamate5-semialdehyde + NAD + H2O ⇌ L-Glutamate + 2 H+ + NADH  (cytosol)
   Genes: peg_2554

14. 4-aminobutanal:NAD+ 1-oxidoreductase (rxn01851), EC 1.2.1.-, 1.2.1.19, 1.2.1.3
   NAD + 4-Aminobutanal + H2O ⇌ GABA + 2 H+ + NADH  (cytosol)
   Genes: peg_2122 or peg_1920

15. 4-Aminobutyraldehyde:NAD+ oxidoreductase (rxn01459), EC 1.2.1.3
   NADP + 4-Aminobutanal + H2O ⇌ GABA + NADPH + 2 H+  (cytosol)
   Genes: peg_2122 or peg_1920

16. L-Arginine iminohydrolase (rxn00395), EC 3.5.3.6
   L-Arginine + H2O → Citrulline + NH3  (cytosol)
   Genes: peg_2635

17. trans-4-Hydroxy-L-proline:NAD+ oxidoreductase (rxn02359), EC 1.5.-.-
   FAD + trans-4-Hydroxy-L-proline ⇌ FADH2 + 3-Hydroxy-L-1-pyrroline-5-carboxylate  (cytosol)
   Genes: peg_1766

18. L-glutamate 5-semialdehyde dehydratase (spontaneous) (rxn02374)
   L-Glutamate5-semialdehyde → H+ + 1-Pyrroline-5-carboxylate + H2O  (cytosol)
   Genes: none (spontaneous)

19. L-Arginine,NADPH:oxygen oxidoreductase (nitric-oxide-forming) (rxn00400), EC 1.14.13.39
   NADPH + O2 + L-Arginine → NADP + H2O + N-(omega)-Hydroxyarginine  (cytosol)
   Genes: peg_1914

20. L-Arginine carboxy-lyase (rxn00405), EC 4.1.1.19
   H+ + L-Arginine → CO2 + Agmatine  (cytosol)
   Genes: peg_481

21. Urea-1-carboxylate amidohydrolase (rxn00002), EC 3.5.1.54
   3 H+ + H2O + Allophanate → 2 CO2 + 2 NH3  (cytosol)
   Genes: peg_1609 and peg_1608

22. 4-Guanidinobutanamide amidohydrolase (rxn02275), EC 3.5.1.4
   4-Guanidinobutanamide + H2O → NH3 + 4-Guanidinobutanoate  (cytosol)
   Genes: peg_2034

Genes: peg_1503, peg_183, GAP, peg_2122, peg_1920, peg_2635, peg_2164, peg_1766, peg_1169, peg_2634, peg_2554, peg_182, peg_1914, peg_481, peg_184, peg_117, peg_2006, peg_1609, peg_1608, peg_2034